One subsystem of Nostoc-punctiforme (paromita98/RECONSTRUCTION-OF-GENOME-SCALE-METABOLIC-MODEL), a genome-scale metabolic model of Nostoc punctiforme: 12 reactions and 2 genes.

1. L-Tryptophan:2-oxoglutarate aminotransferase, EC 2.6.1.1, 2.6.1.57, 2.6.1.27
   2-Oxoglutarate + L-Tryptophan <-> L-Glutamate + Indolepyruvate  (cytosol)
   Genes: NC_010628_1_241149_239992
   KEGG R00684; MetaNetX MNXR104947

2. 5-Hydroxy-L-tryptophan:2-oxoglutarate aminotransferase, EC 2.6.1.1, 2.6.1.57, 2.6.1.27
   2-Oxoglutarate + 5-Hydroxy-L-tryptophan <-> L-Glutamate + 5-Hydroxyindolepyruvate  (cytosol)
   Genes: NC_010628_1_241149_239992
   MetaNetX MNXR107675

3. Indolelactate:NAD+ oxidoreductase, EC 1.1.1.110, 1.1.1.222
   NAD + Indolelactate <-> H+ + NADH + Indolepyruvate  (cytosol)
   Genes: NC_010628_1_3142338_3143318
   KEGG R01971; MetaNetX MNXR107253

4. Phenyllactate:NAD+ oxidoreductase, EC 1.1.1.110, 1.1.1.222
   NAD + PLCT <-> H+ + NADH + Phenylpyruvate  (cytosol)
   Genes: NC_010628_1_3142338_3143318
   MetaNetX MNXR106955

5. Phenyllactate:NADP+ oxidoreductase, EC 1.1.1.110, 1.1.1.222
   NADP + PLCT <-> H+ + NADPH + Phenylpyruvate  (cytosol)
   Genes: NC_010628_1_3142338_3143318
   MetaNetX MNXR106956

6. 4-hydroxyphenyllactate:NAD+ oxidoreductase, EC 1.1.1.110, 1.1.1.222
   NAD + HPL <-> H+ + NADH + p-hydroxyphenylpyruvate  (cytosol)
   Genes: NC_010628_1_3142338_3143318
   KEGG R03336; MetaNetX MNXR94842

7. (R)-3-(4-hydroxyphenyl)lactate:NAD+ 2-oxidoreductase, EC 1.1.1.110, 1.1.1.222
   NAD + (R)-3-(4-Hydroxyphenyl)lactate <-> H+ + NADH + p-hydroxyphenylpyruvate  (cytosol)
   Genes: NC_010628_1_3142338_3143318
   KEGG R03337; MetaNetX MNXR108103

8. 4-Hydroxyphenyllactate:NADP+ oxidoreductase, EC 1.1.1.110, 1.1.1.222
   NADP + HPL <-> H+ + NADPH + p-hydroxyphenylpyruvate  (cytosol)
   Genes: NC_010628_1_3142338_3143318
   KEGG R03338; MetaNetX MNXR108104

9. (R)-3-(4-hydroxyphenyl)lactate:NADP+ 2-oxidoreductase, EC 1.1.1.110, 1.1.1.222
   NADP + (R)-3-(4-Hydroxyphenyl)lactate <-> H+ + NADPH + p-hydroxyphenylpyruvate  (cytosol)
   Genes: NC_010628_1_3142338_3143318
   KEGG R03339; MetaNetX MNXR108105

10. (E)-cinnamoyl-CoA:(R)-phenyllactate CoA-transferase, EC 2.8.3.17
   H+ + PLCT + Cinnamoyl-CoA -> (E)-Cinnamate + (R)-Phenyllactyl-CoA  (cytosol)
   KEGG R07796; MetaNetX MNXR111381

11. 3-(aryl)acryloyl-CoA:(R)-3-(aryl)lactate CoA-transferase, EC 2.8.3.17
   Indolelactate + (E)-3-(indol-3-yl)acryloyl-CoA <-> (R)-3-(indol-3-yl)lactoyl-CoA + (2E)-3-(1H-indol-3-yl)prop-2-enoate  (cytosol)

12. 3-(aryl)acryloyl-CoA:(R)-3-(aryl)lactate CoA-transferase, EC 2.8.3.17
   4-Coumaroyl-CoA + (R)-3-(4-Hydroxyphenyl)lactate <-> 4-Coumarate + (2R)-2-hydroxy-3-(4-hydroxyphenyl)propanoyl-CoA  (cytosol)

Genes: NC_010628_1_241149_239992, NC_010628_1_3142338_3143318

Subsystem: L-tyrosine degradation V (Stickland reaction)